Metabolic pathways - Drosophila miranda (part 9 of 10)
KEGG pathway dmn01100
Organism: Drosophila miranda (Eukaryotes > Animals > Insects > Diptera)
Projected from a reference pathway through KEGG orthologs, so not all of it need apply to this organism.

## Further reactions
* Glutathione <=> (5-L-Glutamyl)-L-amino acid. Glutathione + L-Amino acid <=> Cys-Gly + (5-L-Glutamyl)-L-amino acid (R01262, EC 2.3.2.2). Catalysed by gamma-glutamyltranspeptidase / glutathione hydrolase / leukotriene-C4 hydrolase: 108161858, 108164708, 108164938, 108164943.
* (5-L-Glutamyl)-L-amino acid <=> 5-Oxoproline. (5-L-Glutamyl)-L-amino acid <=> 5-Oxoproline + L-Amino acid (R03749, EC 4.3.2.9). Catalysed by gamma-glutamylcyclotransferase: 108153030, 108153031.
* Glutathione <=> R-S-Glutathione. RX + Glutathione <=> Halide + R-S-Glutathione (R03522, EC 2.5.1.18). Catalysed by glutathione S-transferase: GstO2 (108151107), GstO3 (108151108), gfzf (108155740), GstT4 (108156165), 108156618, 108156619, 108156620, 108156621, GstD11 (108157249), 108157634, 108157651, GstE10 (108158180), 108158183, GstE13 (108158669), 108158812, 108158813, GstE12 (108159403), GstE14 (108160020), 108160370, 108160371, GstE9 (108160372), GstE4 (108160373), 108160757, GstE3 (108160903), Mgstl (108162242), 108164123, 108164131, GstT3 (108164937), 117190736, 117192246, 117193050, 117193655, 117193767; prostaglandin-H2 D-isomerase / glutathione transferase: 108160357, GstS1 (117185807).
* R-S-Glutathione <=> R-S-Cysteinylglycine. R-S-Glutathione + H2O <=> R-S-Cysteinylglycine + L-Glutamate (R03916, EC 2.3.2.2). Catalysed by gamma-glutamyltranspeptidase / glutathione hydrolase / leukotriene-C4 hydrolase: 108161858, 108164708, 108164938, 108164943.
* R-S-Cysteinylglycine <=> S-Substituted L-cysteine. R-S-Cysteinylglycine + H2O <=> S-Substituted L-cysteine + Glycine (R04951, EC 3.4.11.1, 3.4.11.2). Catalysed by leucyl aminopeptidase: 108156193, 117187469, 117190180; aminopeptidase N: superdeath, 108155270, 108155539, 108155541, 108157285, 108160562, 117185947, 117189022, 117191572; cytosol aminopeptidase: 108151196, 108152584, 108152585, 108158150, 108159394, 108160869, 108160932, 108162436, 108162612, 108164242, 117186582, 117186583, 117186586, 117186588, 117186678, 117186679, 117186680, loopin-1, 117189891, 117189892, 117189895, 117189896, 117189898, 117189901, 117189902, 117189905, 117190159, 117190161, 117190166, 117190173, 117190174, 117190175, 117190189, 117190428, 117190615, 117190682, 117191011, 117191201, 117191205, 117191207, 117191208, 117191209, 117191216, 117191223, 117191945, 117192459, 117192828, 117193111, 117193744, 117193980, 117194871, 117194873.
* Glutathione <=> 5-Oxoproline + Cys-Gly. Glutathione <=> Cys-Gly + 5-Oxoproline (R11861, EC 4.3.2.7). Catalysed by glutathione-specific gamma-glutamylcyclotransferase: 108152349, 108156530.
* Glutathione disulfide <=> Glutathione. Hydrogen peroxide + 2 Glutathione <=> Glutathione disulfide + 2 H2O (R00274, EC 1.11.1.9). Catalysed by glutathione peroxidase: Gtpx (108151180), 108158741, 117188509.
* Glutathione disulfide <=> Glutathione. Pyrimidodiazepine + Glutathione disulfide + H2O <=> 6-Pyruvoyltetrahydropterin + 2 Glutathione (R03984, EC 1.5.4.1). Catalysed by pyrimidodiazepine synthase: 108151105.
* Glutathione disulfide <=> Glutathione. 2 Glutathione + ROOH <=> Glutathione disulfide + H2O + ROH (R12578, EC 1.11.1.27). Catalysed by peroxiredoxin 6: Prx6a.
* Paragloboside <=> IV4Gala-nLc4-Cer. UDP-D-galactose + Paragloboside <=> UDP + IV4Gala-nLc4-Cer (R11375, EC 2.4.1.228). Catalysed by lactosylceramide 4-alpha-galactosyltransferase: 108161990, 108161991, 108161994.
* Peptide <=> L-Proline. Peptide + H2O <=> L-Proline + Peptide (R00135, EC 3.4.11.5). Catalysed by cytosol aminopeptidase: 108151196, 108152584, 108152585, 108158150, 108159394, 108160869, 108160932, 108162436, 108162612, 108164242, 117186582, 117186583, 117186586, 117186588, 117186678, 117186679, 117186680, loopin-1, 117189891, 117189892, 117189895, 117189896, 117189898, 117189901, 117189902, 117189905, 117190159, 117190161, 117190166, 117190173, 117190174, 117190175, 117190189, 117190428, 117190615, 117190682, 117191011, 117191201, 117191205, 117191207, 117191208, 117191209, 117191216, 117191223, 117191945, 117192459, 117192828, 117193111, 117193744, 117193980, 117194871, 117194873.
* Pyridoxal <=> Pyridoxal phosphate. Pyridoxal phosphate + H2O <=> Pyridoxal + Orthophosphate (R00173, EC 3.1.3.74). Catalysed by pyridoxal phosphate phosphatase PHOSPHO2: 108152646, 108155292.
* L-Asparagine <=> L-Aspartate. L-Asparagine + H2O <=> L-Aspartate + Ammonia (R00485, EC 3.5.1.1). Catalysed by L-asparaginase / beta-aspartyl-peptidase: 108164201.
* L-Asparagine <=> L-Aspartate. ATP + L-Aspartate + L-Glutamine + H2O <=> AMP + Diphosphate + L-Asparagine + L-Glutamate (R00578, EC 6.3.5.4). Catalysed by asparagine synthase (glutamine-hydrolysing): 108152803, 117186245.
* IDP <=> IMP. IDP + H2O <=> IMP + Orthophosphate (R00961, EC 3.6.1.6). Catalysed by ectonucleoside triphosphate diphosphohydrolase 5/6: NTPase; soluble calcium-activated nucleotidase 1: 108155497.
* ITP <=> IMP. ITP + H2O <=> IMP + Diphosphate (R00720, EC 3.6.1.66). Catalysed by XTP/dITP diphosphohydrolase: 108161967.
* ITP <=> IDP. ATP + IDP <=> ADP + ITP (R00722, EC 2.7.4.6). Catalysed by nucleoside-diphosphate kinase: awd, nmdyn-D7, 108155509, nmdyn-D6.
* Ethanol <=> Acetaldehyde. Ethanol + NADP+ <=> Acetaldehyde + NADPH + H+ (R00746, EC 1.1.1.2). Catalysed by alcohol dehydrogenase (NADP+): 108154723.
* Ethanol <=> Acetaldehyde. Ethanol + NAD+ <=> Acetaldehyde + NADH + H+ (R00754, EC 1.1.1.1). Catalysed by alcohol dehydrogenase: 108153719, 108162731; S-(hydroxymethyl)glutathione dehydrogenase / alcohol dehydrogenase: Fdh.
* D-Sorbitol <=> D-Fructose. D-Sorbitol + NAD+ <=> D-Fructose + NADH + H+ (R00875, EC 1.1.1.14). Catalysed by L-iditol 2-dehydrogenase: Sodh1, Sodh2, 117188326.
* P1,P4-Bis(5'-uridyl) tetraphosphate <=> UTP. P1,P4-Bis(5'-uridyl) tetraphosphate + H2O <=> UTP + UMP (R00969, EC 3.6.1.17). Catalysed by bis(5'-nucleosidyl)-tetraphosphatase: Apf.
* Dolichyl phosphate D-mannose <=> GDP-mannose + Dolichyl phosphate. GDP-mannose + Dolichyl phosphate <=> GDP + Dolichyl phosphate D-mannose (R01009, EC 2.4.1.83). Catalysed by dolichol-phosphate mannosyltransferase: Dpm1 (108163777); dolichol phosphate-mannose biosynthesis regulatory protein: Dpm2; dolichol-phosphate mannosyltransferase subunit 3: Dpm3 (108154231).
* D-Ribose <=> D-Ribose 5-phosphate. ATP + D-Ribose <=> ADP + D-Ribose 5-phosphate (R01051, EC 2.7.1.15). Catalysed by ribokinase: 108164987.
* ADP-ribose <=> D-Ribose 5-phosphate. ADP-ribose + H2O <=> AMP + D-Ribose 5-phosphate (R01054, EC 3.6.1.13). Catalysed by ADP-ribose diphosphatase: 108151349.
* Histamine <=> L-Histidine. L-Histidine <=> Histamine + CO2 (R01167, EC 4.1.1.22). Catalysed by histidine decarboxylase: Hdc (108159920), 117191451.
* P1,P4-Bis(5'-guanosyl) tetraphosphate <=> GTP. P1,P4-Bis(5'-guanosyl) tetraphosphate + H2O <=> GTP + GMP (R01232, EC 3.6.1.17). Catalysed by bis(5'-nucleosidyl)-tetraphosphatase: Apf.
* 2-Oxosuccinamate <=> Oxaloacetate. 2-Oxosuccinamate + H2O <=> Oxaloacetate + Ammonia (R00348, EC 3.5.1.3). Catalysed by omega-amidase: 108154366, 108155775.
* Acyl-[acyl-carrier protein] <=> trans-2,3-Dehydroacyl-[acyl-carrier protein]. Acyl-[acyl-carrier protein] + NADP+ <=> trans-2,3-Dehydroacyl-[acyl-carrier protein] + NADPH + H+ (R01404, EC 1.3.1.-). Catalysed by fatty acid synthase, animal type: FASN3, FASN2, FASN1; mitochondrial enoyl-[acyl-carrier protein] reductase / trans-2-enoyl-CoA reductase: 108159140, 117193641.
* D-Xylose <=> D-Xylonolactone. D-Xylose + NADP+ <=> D-Xylonolactone + NADPH + H+ (R01430, EC 1.1.1.179). Catalysed by dihydrodiol dehydrogenase / D-xylose 1-dehydrogenase (NADP): 108161945, 108162652, 108163513.
* D-Xylose <=> Xylitol. Xylitol + NADP+ <=> D-Xylose + NADPH + H+ (R01431, EC 1.1.1.21). Catalysed by aldehyde reductase: 108151337, Akr1B, 108153403, 108153602, 108159935, ARY.
* Deoxycytidine <=> dCMP. dCMP + H2O <=> Deoxycytidine + Orthophosphate (R01664, EC 3.1.3.5, 3.1.3.89). Catalysed by 5'-nucleotidase: 108158130, Nt5b; 5'-deoxynucleotidase: 108162341; 5'-nucleotidase: 108160265, 108160266, 108160268, 108164185, 117187705, 117195103.
* Deoxycytidine <=> dCMP. ATP + Deoxycytidine <=> ADP + dCMP (R01666, EC 2.7.1.145). Catalysed by deoxynucleoside kinase: 108156402.
* Pyridoxal <=> Pyridoxamine. Pyridoxamine + H2O + Oxygen <=> Pyridoxal + Ammonia + Hydrogen peroxide (R01710, EC 1.4.3.5). Catalysed by pyridoxamine 5'-phosphate oxidase: sgll, 108157291, 108159101.
* Pyridoxal <=> Pyridoxine. Pyridoxine + Oxygen <=> Pyridoxal + Hydrogen peroxide (R01711, EC 1.4.3.5). Catalysed by pyridoxamine 5'-phosphate oxidase: sgll, 108157291, 108159101.
* (R)-S-Lactoylglutathione <=> (R)-Lactate. (R)-S-Lactoylglutathione + H2O <=> Glutathione + (R)-Lactate (R01736, EC 3.1.2.6). Catalysed by hydroxyacylglutathione hydrolase: tzn (108152838).
* D-Sorbitol <=> alpha-D-Glucose. D-Sorbitol + NADP+ <=> alpha-D-Glucose + NADPH + H+ (R01787, EC 1.1.1.21). Catalysed by aldehyde reductase: 108151337, Akr1B, 108153403, 108153602, 108159935, ARY.
* D-Glucosamine <=> D-Glucosamine 6-phosphate. ATP + D-Glucosamine <=> ADP + D-Glucosamine 6-phosphate (R01961, EC 2.7.1.1). Catalysed by hexokinase: Hex-t1, Hex-t2, 108159754, Hex-A.
* Imidazole-4-acetaldehyde <=> Imidazole-4-acetate. Imidazole-4-acetaldehyde + NAD+ + H2O <=> Imidazole-4-acetate + NADH + H+ (R04065, EC 1.2.1.3). Catalysed by aldehyde dehydrogenase (NAD+): 108156052, 108163578, 108163579; aldehyde dehydrogenase family 7 member A1: Aldh7A1.
* N-Methylhistamine <=> Methylimidazole acetaldehyde. N-Methylhistamine + H2O + Oxygen <=> Methylimidazole acetaldehyde + Ammonia + Hydrogen peroxide (R04674, EC 1.4.3.4). Catalysed by monoamine oxidase: shps.
* 5alpha-Pregnane-3,20-dione <=> Progesterone. 5alpha-Pregnane-3,20-dione + NADP+ <=> Progesterone + NADPH + H+ (R02208, EC 1.3.1.22). Catalysed by 3-oxo-5-alpha-steroid 4-dehydrogenase 3 / polyprenol reductase: 108161783.
* Arachidonate <=> Phosphatidylcholine. Phosphatidylcholine + H2O <=> 1-Acyl-sn-glycero-3-phosphocholine + Arachidonate (R01317, EC 3.1.1.4). Catalysed by secretory phospholipase A2: GXIVsPLA2, 108155273, 108159636, 108159637, GIIIspla2, 108164911, 117189549, 117189550; calcium-independent phospholipase A2: iPLA2-VIA.
* Prostaglandin D2 <=> Prostaglandin H2. Prostaglandin H2 <=> Prostaglandin D2 (R02266, EC 5.3.99.2). Catalysed by prostaglandin-H2 D-isomerase / glutathione transferase: 108160357, GstS1.
* Nicotinamide-beta-riboside <=> Nicotinamide. Nicotinamide-beta-riboside + Orthophosphate <=> Nicotinamide + alpha-D-Ribose 1-phosphate (R02294, EC 2.4.2.1). Catalysed by purine-nucleoside phosphorylase: 108153046, 108160231, 117187830.
* Nicotinamide-beta-riboside <=> Nicotinamide D-ribonucleotide. Nicotinamide D-ribonucleotide + H2O <=> Nicotinamide-beta-riboside + Orthophosphate (R02323, EC 3.1.3.5). Catalysed by 5'-nucleotidase: 108158130, Nt5b; 5'-nucleotidase: 108160265, 108160266, 108160268, 108164185, 117187705, 117195103.
* Nicotinamide D-ribonucleotide <=> NAD+. ATP + Nicotinamide D-ribonucleotide <=> Diphosphate + NAD+ (R00137, EC 2.7.7.1, 2.7.7.18). Catalysed by nicotinamide mononucleotide adenylyltransferase: Nmnat.
* Bilirubin <=> Bilirubin beta-diglucuronide. 2 UDP-glucuronate + Bilirubin <=> 2 UDP + Bilirubin beta-diglucuronide (R02389, EC 2.4.1.17). Catalysed by glucuronosyltransferase: Ugt316A1, Ugt35A1, 108155937, Ugt303A1, Ugt304A1, Ugt35C1, Ugt302K1, Ugt49C1, Ugt49B1, Ugt36F1, Ugt36E1, Ugt36D1, 108162131, 108162132, 108162133, Ugt36A1, Ugt307A1, Ugt317A1, Ugt301D1, 108164069, Ugt37C2, 117185901, 117191333.
* Bilirubin <=> Biliverdin. Bilirubin + NAD+ <=> Biliverdin + NADH + H+ (R02391, EC 1.3.1.24). Catalysed by biliverdin reductase / flavin reductase: 108156553.
* Bilirubin <=> Biliverdin. Bilirubin + NADP+ <=> Biliverdin + NADPH + H+ (R02393, EC 1.3.1.24). Catalysed by biliverdin reductase / flavin reductase: 108156553.
* Cysteamine <=> Hypotaurine. Cysteamine + Oxygen <=> Hypotaurine (R02467, EC 1.13.11.19). Catalysed by cysteamine dioxygenase: 108151986.
* Deoxycytidine <=> Deoxyuridine. Deoxycytidine + H2O <=> Deoxyuridine + Ammonia (R02485, EC 3.5.4.5). Catalysed by cytidine deaminase: 108162785, 108162789, 108162791.
* Deoxyuridine <=> dUMP. ATP + Deoxyuridine <=> ADP + dUMP (R02099, EC 2.7.1.145). Catalysed by deoxynucleoside kinase: 108156402.
* Deoxyuridine <=> dUMP. dUMP + H2O <=> Deoxyuridine + Orthophosphate (R02102, EC 3.1.3.5, 3.1.3.89). Catalysed by 5'-nucleotidase: 108158130, Nt5b; 5'-deoxynucleotidase: 108162341; 5'-nucleotidase: 108160265, 108160266, 108160268, 108164185, 117187705, 117195103.
* Deoxyuridine <=> Uracil. Deoxyuridine + Orthophosphate <=> Uracil + 2-Deoxy-D-ribose 1-phosphate (R02484, EC 2.4.2.3, 2.4.2.1). Catalysed by uridine phosphorylase: 108153671, 108155544, 108156478, 108157406, 108165276; purine-nucleoside phosphorylase: 108153046, 108160231, 117187830.
* Cinnamoyl-CoA <=> trans-Cinnamate. ATP + trans-Cinnamate + CoA <=> AMP + Diphosphate + Cinnamoyl-CoA (R02255, EC 6.2.1.12). Catalysed by 4-coumarate--CoA ligase: 108156369, 108157419, 108157739, 108157842, pdgy.
* (R)-Lactaldehyde <=> Methylglyoxal. (R)-Lactaldehyde + NAD+ <=> Methylglyoxal + NADH + H+ (R02527, EC 1.1.1.79). Catalysed by glyoxylate/hydroxypyruvate reductase: 108155872, 108163763, 108163764.
* (R)-S-Lactoylglutathione <=> Methylglyoxal. (R)-S-Lactoylglutathione <=> Glutathione + Methylglyoxal (R02530, EC 4.4.1.5). Catalysed by lactoylglutathione lyase: 108160781.
* Prostaglandin E2 <=> Prostaglandin H2. Prostaglandin H2 <=> Prostaglandin E2 (R02265, EC 5.3.99.3). Catalysed by microsomal prostaglandin-E synthase 2: Su(P) (108152625); cytosolic prostaglandin-E synthase: p23 (108155117).
* N-Trimethyl-2-aminoethylphosphonate <=> CMP-N-trimethyl-2-aminoethylphosphonate. CTP + N-Trimethyl-2-aminoethylphosphonate <=> Diphosphate + CMP-N-trimethyl-2-aminoethylphosphonate (R02590, EC 2.7.7.15). Catalysed by choline-phosphate cytidylyltransferase: 108151645, 108151646, 108153154.
* CMP-N-trimethyl-2-aminoethylphosphonate <=> Diacylglyceryl-N-trimethyl-2-aminoethylphosphonate. CMP-N-trimethyl-2-aminoethylphosphonate + 1,2-Diacyl-sn-glycerol <=> CMP + Diacylglyceryl-N-trimethyl-2-aminoethylphosphonate (R04922, EC 2.7.8.2). Catalysed by choline/ethanolamine phosphotransferase: 108159475, 117190366.
* beta-D-Fructose 6-phosphate <=> alpha-D-Glucose 6-phosphate. alpha-D-Glucose 6-phosphate <=> beta-D-Fructose 6-phosphate (R02740, EC 5.3.1.9). Catalysed by glucose-6-phosphate isomerase: 108158954, 117194197.
* 2-Deoxy-D-ribose 1-phosphate <=> 2-Deoxy-D-ribose 5-phosphate (R02749, EC 5.4.2.7). Catalysed by phosphoglucomutase / phosphopentomutase: 108160963, 117195109.
* 2-Deoxy-D-ribose 5-phosphate <=> D-Glyceraldehyde 3-phosphate. 2-Deoxy-D-ribose 5-phosphate <=> D-Glyceraldehyde 3-phosphate + Acetaldehyde (R01066, EC 4.1.2.4). Catalysed by deoxyribose-phosphate aldolase: 108158151.
* 2-Deoxy-D-ribose 5-phosphate <=> Deoxyribose. 2-Deoxy-D-ribose 5-phosphate + ADP <=> Deoxyribose + ATP (R02750, EC 2.7.1.15). Catalysed by ribokinase: 108164987.
* P1,P4-Bis(5'-xanthosyl) tetraphosphate <=> XTP. P1,P4-Bis(5'-xanthosyl) tetraphosphate + H2O <=> XTP + Xanthosine 5'-phosphate (R02805, EC 3.6.1.17). Catalysed by bis(5'-nucleosidyl)-tetraphosphatase: Apf.
* XTP <=> Xanthosine 5'-phosphate. XTP + H2O <=> Xanthosine 5'-phosphate + Diphosphate (R02720, EC 3.6.1.66). Catalysed by XTP/dITP diphosphohydrolase: 108161967.
* 5-Hydroxyindoleacetaldehyde <=> Serotonin. Serotonin + H2O + Oxygen <=> 5-Hydroxyindoleacetaldehyde + Ammonia + Hydrogen peroxide (R02908, EC 1.4.3.4). Catalysed by monoamine oxidase: shps.
* Pantetheine <=> Pantetheine 4'-phosphate. ATP + Pantetheine <=> ADP + Pantetheine 4'-phosphate (R02971, EC 2.7.1.33). Catalysed by type II pantothenate kinase: fbl, 108162224.
* Leukotriene B4 <=> Leukotriene A4. Leukotriene A4 + H2O <=> Leukotriene B4 (R03057, EC 3.3.2.6). Catalysed by leukotriene-A4 hydrolase: 108163530.
* 3-Mercaptolactate <=> Mercaptopyruvate. 3-Mercaptolactate + NAD+ <=> Mercaptopyruvate + NADH + H+ (R03104, EC 1.1.1.27). Catalysed by L-lactate dehydrogenase: 108160953, 108165496, 117190133.
* 4-Trimethylammoniobutanal <=> 4-Trimethylammoniobutanoate. 4-Trimethylammoniobutanal + NAD+ + H2O <=> 4-Trimethylammoniobutanoate + NADH + H+ (R03283, EC 1.2.1.3). Catalysed by aldehyde dehydrogenase (NAD+): 108156052, 108163578, 108163579; aldehyde dehydrogenase family 7 member A1: Aldh7A1.
* 4-Trimethylammoniobutanoate <=> Carnitine. 4-Trimethylammoniobutanoate + 2-Oxoglutarate + Oxygen <=> Carnitine + Succinate + CO2 (R02397, EC 1.14.11.1). Catalysed by gamma-butyrobetaine dioxygenase: 108152659, 108157945, 108165313, 117191682.
* Pseudouridine <=> Pseudouridine 5'-phosphate. ATP + Pseudouridine <=> ADP + Pseudouridine 5'-phosphate (R03315, EC 2.7.1.83). Catalysed by pseudouridylate synthase / pseudouridine kinase: 108163562.
* Protein lysine <=> Procollagen 5-hydroxy-L-lysine. Protein lysine + 2-Oxoglutarate + Oxygen <=> Procollagen 5-hydroxy-L-lysine + Succinate + CO2 (R03376, EC 1.14.11.4). Catalysed by procollagen-lysine,2-oxoglutarate 5-dioxygenase, invertebrate: Plod (108152797).
* Procollagen 5-hydroxy-L-lysine <=> 5-(D-Galactosyloxy)-L-lysine-procollagen. UDP-alpha-D-galactose + Procollagen 5-hydroxy-L-lysine <=> UDP + 5-(D-Galactosyloxy)-L-lysine-procollagen (R03380, EC 2.4.1.50). Catalysed by collagen beta-1,O-galactosyltransferase: 108161826.
* L-Hydroxylysine <=> 5-Phosphooxy-L-lysine. GTP + L-Hydroxylysine <=> GDP + 5-Phosphooxy-L-lysine (R03378, EC 2.7.1.81). Catalysed by hydroxylysine kinase: 108161733.
* 1-(1-Alkenyl)-sn-glycero-3-phosphoethanolamine <=> sn-Glycero-3-phosphoethanolamine. 1-(1-Alkenyl)-sn-glycero-3-phosphoethanolamine + H2O <=> Aldehyde + sn-Glycero-3-phosphoethanolamine (R03415, EC 3.3.2.2). Catalysed by alkenylglycerophosphocholine hydrolase: 108157190.
* N6,N6,N6-Trimethyl-L-lysine <=> (3S)-3-Hydroxy-N6,N6,N6-trimethyl-L-lysine. N6,N6,N6-Trimethyl-L-lysine + 2-Oxoglutarate + Oxygen <=> (3S)-3-Hydroxy-N6,N6,N6-trimethyl-L-lysine + Succinate + CO2 (R03451, EC 1.14.11.8). Catalysed by trimethyllysine dioxygenase: Tmlh (108157067).
* Phylloquinone <=> Vitamin K1 epoxide. Phylloquinone + Oxidized dithiothreitol + H2O <=> Vitamin K1 epoxide + Dithiothreitol (R03511, EC 1.17.4.4). Catalysed by vitamin-K-epoxide reductase (warfarin-sensitive): Vkor (108158370), 117192983.
* Vitamin K1 epoxide <=> Phylloquinol. Gla protein + Vitamin K1 epoxide + H2O <=> Gla protein precursor + Phylloquinol + CO2 + Oxygen (R05144, EC 4.1.1.90). Catalysed by vitamin K-dependent gamma-carboxylase: 108151764.
* 2-Hydroxyglutarate <=> 2-Oxoglutarate. 2-Hydroxyglutarate + FAD <=> 2-Oxoglutarate + FADH2 (R03534, EC 1.1.99.2). Catalysed by 2-hydroxyglutarate dehydrogenase: L2HGDH (108162904).
* Carbamate <=> Carbamoyl phosphate. ATP + Carbamate <=> ADP + Carbamoyl phosphate (R01395, EC 6.3.5.5). Catalysed by carbamoyl-phosphate synthase / aspartate carbamoyltransferase / dihydroorotase: rudimentary.
* Hydrogen selenide <=> Selenophosphoric acid. ATP + Hydrogen selenide + H2O <=> AMP + Selenophosphoric acid + Orthophosphate (R03595, EC 2.7.9.3). Catalysed by selenide, water dikinase: 108151195, Sps2 (108156000), 108158595, 108161307, 108165404, 117188823, 117192945.
* Selenophosphoric acid <=> L-Selenocysteinyl-tRNA(Sec). O-Phosphoseryl-tRNA(Sec) + Selenophosphoric acid + H2O <=> L-Selenocysteinyl-tRNA(Sec) + 2 Orthophosphate (R08224, EC 2.9.1.2). Catalysed by O-phospho-L-seryl-tRNASec:L-selenocysteinyl-tRNA synthase: 108156354.
* Linoleate <=> Phosphatidylcholine. Phosphatidylcholine + H2O <=> 1-Acyl-sn-glycero-3-phosphocholine + Linoleate (R07064, EC 3.1.1.4). Catalysed by secretory phospholipase A2: GXIVsPLA2, 108155273, 108159636, 108159637, GIIIspla2, 108164911, 117189549, 117189550; calcium-independent phospholipase A2: iPLA2-VIA.
* Glutaminyl-tRNA <=> L-Glutamine. ATP + L-Glutamine + tRNA(Gln) <=> AMP + Diphosphate + Glutaminyl-tRNA (R03652, EC 6.1.1.18). Catalysed by glutaminyl-tRNA synthetase: GlnRS (108154682).
* L-Dopachrome <=> 5,6-Dihydroxyindole-2-carboxylate (R03673, EC 5.3.3.12). Catalysed by dopachrome tautomerase: 108154170.
* 5,6-Dihydroxyindole <=> Indole-5,6-quinone. 2 5,6-Dihydroxyindole + Oxygen <=> 2 Indole-5,6-quinone + 2 H2O (R04884, EC 1.14.18.1). Catalysed by tyrosinase: 108160481, 108160538.
* Aminoacetone <=> Methylglyoxal. Aminoacetone + H2O + Oxygen <=> Methylglyoxal + Ammonia + Hydrogen peroxide (R02529, EC 1.4.3.4). Catalysed by monoamine oxidase: shps.
* Tryparedoxin <=> Tryparedoxin disulfide. 2'-Deoxyribonucleoside diphosphate + Tryparedoxin disulfide + H2O <=> Ribonucleoside diphosphate + Tryparedoxin (R08363, EC 1.17.4.1). Catalysed by ribonucleoside-diphosphate reductase subunit M1: RnrL; ribonucleoside-diphosphate reductase subunit M2: RnrS, 117192571.
* Protein lysine <=> Protein N6-methyl-L-lysine. Protein lysine + S-Adenosyl-L-methionine <=> Protein N6-methyl-L-lysine + S-Adenosyl-L-homocysteine (R03875, EC 2.1.1.354, 2.1.1.355, 2.1.1.356, 2.1.1.357, 2.1.1.359, 2.1.1.360, 2.1.1.361, 2.1.1.367, 2.1.1.60). Catalysed by [histone H3]-lysine9 N-methyltransferase (ecotropic virus integration site 1 protein): 108161703; [histone H3]-lysine4 N-trimethyltransferase ASH1L: ash1 (108151207); [histone H3]-lysine4 N-trimethyltransferase MLL1: trx (108155493); [histone H3]-lysine4 N-trimethyltransferase MLL3: 108157568; [histone H3]-lysine9 N-trimethyltransferase SUV39H: 108154809; [histone H3]-lysine9 N-trimethyltransferase EHMT: G9a (108151088); [histone H3]-lysine4 N-trimethyltransferase SETD1: Set1 (108154970); [histone H3]-lysine36 N-trimethyltransferase: Set2 (108156147); [histone H3]-lysine36 N-dimethyltransferase NSD2: NSD (108155091); [histone H3]-lysine4/36 N-trimethyltransferase SMYD: Smyd3 (108155758); [histone H3]-lysine79 N-trimethyltransferase: gpp (108155537); [histone H4]-lysine20 N-methyltransferase SETD8: Set8 (108155042); [histone H3]-lysine27 N-trimethyltransferase EZH2: E(z) (108151423); [histone H3]-lysine36 N-dimethyltransferase SETMAR: 108153915, 117193386; calmodulin-lysine N-methyltransferase: 108163497.
* Protein N6-methyl-L-lysine <=> Protein N6,N6-dimethyl-L-lysine. S-Adenosyl-L-methionine + Protein N6-methyl-L-lysine <=> S-Adenosyl-L-homocysteine + Protein N6,N6-dimethyl-L-lysine (R04866, EC 2.1.1.354, 2.1.1.355, 2.1.1.356, 2.1.1.357, 2.1.1.359, 2.1.1.360, 2.1.1.362, 2.1.1.60). Catalysed by [histone H3]-lysine4 N-trimethyltransferase ASH1L: ash1; [histone H3]-lysine4 N-trimethyltransferase MLL1: trx; [histone H3]-lysine4 N-trimethyltransferase MLL3: 108157568; [histone H3]-lysine9 N-trimethyltransferase SUV39H: 108154809; [histone H3]-lysine9 N-trimethyltransferase EHMT: G9a; [histone H3]-lysine4 N-trimethyltransferase SETD1: Set1; [histone H3]-lysine36 N-trimethyltransferase: Set2; [histone H3]-lysine36 N-dimethyltransferase NSD2: NSD; [histone H3]-lysine4/36 N-trimethyltransferase SMYD: Smyd3; [histone H3]-lysine79 N-trimethyltransferase: gpp; [histone H4]-N-methyl-L-lysine20 N-methyltransferase: Hmt4-20 (108164669); [histone H3]-lysine27 N-trimethyltransferase EZH2: E(z); [histone H3]-lysine36 N-dimethyltransferase SETMAR: 108153915, 117193386; calmodulin-lysine N-methyltransferase: 108163497.
* Protein N6,N6-dimethyl-L-lysine <=> Protein N6,N6,N6-trimethyl-L-lysine. S-Adenosyl-L-methionine + Protein N6,N6-dimethyl-L-lysine <=> S-Adenosyl-L-homocysteine + Protein N6,N6,N6-trimethyl-L-lysine (R04867, EC 2.1.1.354, 2.1.1.355, 2.1.1.356, 2.1.1.359, 2.1.1.360, 2.1.1.366, 2.1.1.60). Catalysed by [histone H3]-lysine4 N-trimethyltransferase ASH1L: ash1; [histone H3]-lysine4 N-trimethyltransferase MLL1: trx; [histone H3]-lysine4 N-trimethyltransferase MLL3: 108157568; [histone H3]-lysine9 N-trimethyltransferase SUV39H: 108154809; [histone H3]-lysine9 N-trimethyltransferase EHMT: G9a; [histone H3]-N6,N6-dimethyl-lysine9 N-methyltransferase: 108159156, 117192580; [histone H3]-lysine4 N-trimethyltransferase SETD1: Set1; [histone H3]-lysine36 N-trimethyltransferase: Set2; [histone H3]-lysine36 N-dimethyltransferase NSD2: NSD; [histone H3]-lysine4/36 N-trimethyltransferase SMYD: Smyd3; [histone H3]-lysine79 N-trimethyltransferase: gpp; [histone H3]-lysine27 N-trimethyltransferase EZH2: E(z); calmodulin-lysine N-methyltransferase: 108163497.
* Glutaminyl-tRNA <=> L-Glutamyl-tRNA(Gln). Glutaminyl-tRNA + L-Glutamate + Orthophosphate + ADP <=> L-Glutamyl-tRNA(Gln) + L-Glutamine + ATP + H2O (R03905, EC 6.3.5.7). Catalysed by aspartyl-tRNA(Asn)/glutamyl-tRNA(Gln) amidotransferase subunit A: GatA (108156623); aspartyl-tRNA(Asn)/glutamyl-tRNA(Gln) amidotransferase subunit B: GatB (108156635); aspartyl-tRNA(Asn)/glutamyl-tRNA(Gln) amidotransferase subunit C: GatC (108163160).
* 3-Hydroxyisovaleryl-CoA <=> 3-Methylcrotonyl-CoA. 3-Hydroxyisovaleryl-CoA <=> 3-Methylcrotonyl-CoA + H2O (R04137, EC 4.2.1.17). Catalysed by enoyl-CoA hydratase: Echs1, 117193972; enoyl-CoA hydratase / long-chain 3-hydroxyacyl-CoA dehydrogenase: Mtpalpha.
* 2-Acyl-1-alkyl-sn-glycero-3-phosphate <=> 1-Alkyl-2-acylglycerol. 2-Acyl-1-alkyl-sn-glycero-3-phosphate + H2O <=> 1-Alkyl-2-acylglycerol + Orthophosphate (R04162, EC 3.1.3.4). Catalysed by phospholipid phosphatase: 108153328, 108153329, 108153330, 108153331, 108153707, 108159276, 108159278, 117193177.
* Globoside <=> alpha-D-Galactosyl-(1->4)-beta-D-galactosyl-(1->4)-beta-D-glucosyl-(1<->1)-ceramide. alpha-D-Galactosyl-(1->4)-beta-D-galactosyl-(1->4)-beta-D-glucosyl-(1<->1)-ceramide + N-Acetyl-D-galactosamine <=> Globoside + H2O (R04184, EC 3.2.1.52). Catalysed by hexosaminidase: Hexo1, Hexo2, 108165174.
* (2S,3S)-3-Hydroxy-2-methylbutanoyl-CoA <=> 2-Methylacetoacetyl-CoA. (2S,3S)-3-Hydroxy-2-methylbutanoyl-CoA + NAD+ <=> 2-Methylacetoacetyl-CoA + NADH + H+ (R04203, EC 1.1.1.178, 1.1.1.35). Catalysed by 3-hydroxyacyl-CoA dehydrogenase / 3-hydroxy-2-methylbutyryl-CoA dehydrogenase: scu (108156573).
* (2S,3S)-3-Hydroxy-2-methylbutanoyl-CoA <=> 2-Methylbut-2-enoyl-CoA. (2S,3S)-3-Hydroxy-2-methylbutanoyl-CoA <=> 2-Methylbut-2-enoyl-CoA + H2O (R04204, EC 4.2.1.17). Catalysed by enoyl-CoA hydratase: Echs1, 117193972; enoyl-CoA hydratase / long-chain 3-hydroxyacyl-CoA dehydrogenase: Mtpalpha.
* 2-Methylbut-2-enoyl-CoA <=> (S)-2-Methylbutanoyl-CoA. (S)-2-Methylbutanoyl-CoA + Acceptor <=> 2-Methylbut-2-enoyl-CoA + Reduced acceptor (R03172, EC 1.3.8.1, 1.3.8.5, 1.3.8.7). Catalysed by butyryl-CoA dehydrogenase: Arc42, 108157787; acyl-CoA dehydrogenase: Mcad; short-chain 2-methylacyl-CoA dehydrogenase: 108153425.
* 2-Aminoethylphosphonate <=> CMP-2-aminoethylphosphonate. CTP + 2-Aminoethylphosphonate <=> Diphosphate + CMP-2-aminoethylphosphonate (R04247, EC 2.7.7.14). Catalysed by ethanolamine-phosphate cytidylyltransferase: Pect.
* CMP-2-aminoethylphosphonate <=> Diacylglyceryl-2-aminoethylphosphonate. CMP-2-aminoethylphosphonate + 1,2-Diacyl-sn-glycerol <=> CMP + Diacylglyceryl-2-aminoethylphosphonate (R04920, EC 2.7.8.1). Catalysed by ethanolaminephosphotransferase: 108163094, 108163448; choline/ethanolamine phosphotransferase: 108159475, 117190366.
* O-1-Alk-1-enyl-2-acyl-sn-glycero-3-phosphoethanolamine <=> 1-Alkyl-2-acylglycerophosphoethanolamine. 1-Alkyl-2-acylglycerophosphoethanolamine + 2 Ferrocytochrome b5 + Oxygen + 2 H+ <=> O-1-Alk-1-enyl-2-acyl-sn-glycero-3-phosphoethanolamine + 2 Ferricytochrome b5 + 2 H2O (R04571, EC 1.14.19.77). Catalysed by plasmanylethanolamine desaturase: Kua (108162003).
* O-1-Alk-1-enyl-2-acyl-sn-glycero-3-phosphoethanolamine <=> 1-Alkenyl-2-acylglycerol. O-1-Alk-1-enyl-2-acyl-sn-glycero-3-phosphoethanolamine + CMP <=> 1-Alkenyl-2-acylglycerol + CDP-ethanolamine (R07384, EC 2.7.8.1). Catalysed by ethanolaminephosphotransferase: 108163094, 108163448; choline/ethanolamine phosphotransferase: 108159475, 117190366.
* O-1-Alk-1-enyl-2-acyl-sn-glycero-3-phosphoethanolamine <=> 2-Acyl-1-(1-alkenyl)-sn-glycero-3-phosphate. O-1-Alk-1-enyl-2-acyl-sn-glycero-3-phosphoethanolamine + H2O <=> 2-Acyl-1-(1-alkenyl)-sn-glycero-3-phosphate + Ethanolamine (R07385, EC 3.1.4.4). Catalysed by phospholipase D1/2: Pld, 117193208; phospholipase D3/4: Pld3, 108162752.
* Phosphatidylinositol-3,4,5-trisphosphate <=> 1-Phosphatidyl-D-myo-inositol 4,5-bisphosphate. Phosphatidylinositol-3,4,5-trisphosphate + H2O <=> 1-Phosphatidyl-D-myo-inositol 4,5-bisphosphate + Orthophosphate (R04513, EC 3.1.3.67). Catalysed by phosphatidylinositol-3,4,5-trisphosphate 3-phosphatase and dual-specificity protein phosphatase PTEN: Pten.
